778 (emmaatlls/git_repository_emma): Citric Acid Cycle
Organism: an organism or community that the file does not name
15 reactions and 18 genes.
The model file names no subsystems; reactions are grouped by the subsystem or pathway that their identifiers have in BiGG, VMH, KEGG or MetaCyc, so a group may be only a fragment of its pathway.

1. Oxoglutarate dehydrogenase (dihydrolipoamide S-succinyltransferase) (AKGDb), EC 2.3.1.61
   Coenzyme A + S Succinyldihydrolipoamide → Dihydrolipoamide + Succinyl-CoA  (cytosol)
   Genes: CMBLPF_03904

2. Succinyl-CoA synthetase (ADP-forming) (SUCOAS), EC 6.2.1.5
   ATP + Coenzyme A + Succinate ⇌ ADP + Phosphate + Succinyl-CoA  (cytosol)
   Genes: CMBLPF_03906 or CMBLPF_04147 or (CMBLPF_03906 and CMBLPF_03907)

3. Fumarate reductase (FRD2)
   Fumarate + Menaquinol 8 → Menaquinone 8 + Succinate  (cytosol)
   Genes: CMBLPF_03915 or CMBLPF_05778

4. Fumarate reductase (FRD3), EC 1.3.99.1
   2-Demethylmenaquinol 8 + Fumarate → 2-Demethylmenaquinone 8 + Succinate  (cytosol)
   Genes: CMBLPF_03915

5. Fumarase (FUM), EC 4.2.1.2
   Fumarate + H2O ⇌ L-Malate  (cytosol)
   Genes: CMBLPF_02371

6. Malate dehydrogenase (MDH), EC 1.1.1.299, 1.1.1.37
   L-Malate + Nicotinamide adenine dinucleotide ⇌ H+ + Nicotinamide adenine dinucleotide - reduced + Oxaloacetate  (cytosol)
   Genes: CMBLPF_03908

7. Citrate synthase (CS), EC 2.3.3.1, 2.3.3.16, 2.3.3.3
   Acetyl-CoA + H2O + Oxaloacetate → Citrate + Coenzyme A + H+  (cytosol)
   Genes: CMBLPF_01843 or CMBLPF_05955

8. Aconitate hydratase (ACONT), EC 4.2.1.3
   Citrate ⇌ Isocitrate  (cytosol)
   Genes: CMBLPF_04007 or CMBLPF_04717

9. Aconitase (half-reaction B, Isocitrate hydro-lyase) (ACONTb), EC 4.2.1.3
   Cis-Aconitate + H2O ⇌ Isocitrate  (cytosol)
   Genes: CMBLPF_04007 or CMBLPF_04717

10. Isocitrate dehydrogenase (NADP) (ICDHyr), EC 1.1.1.42
   Isocitrate + Nicotinamide adenine dinucleotide phosphate ⇌ 2-Oxoglutarate + CO2 + Nicotinamide adenine dinucleotide phosphate - reduced  (cytosol)
   Genes: CMBLPF_02300

11. 2-Oxogluterate dehydrogenase (AKGDH), EC 1.2.1.52, 1.2.4.2, 1.8.1.4, 2.3.1.61
   2-Oxoglutarate + Coenzyme A + Nicotinamide adenine dinucleotide → CO2 + Nicotinamide adenine dinucleotide - reduced + Succinyl-CoA  (cytosol)
   Genes: (CMBLPF_00475 and CMBLPF_03904) or (CMBLPF_03904 and CMBLPF_03905) or (CMBLPF_03904 and CMBLPF_03905 and CMBLPF_05920)

12. 2 oxoglutarate decarboxylase (OXGDC), EC 4.1.1.71
   2-Oxoglutarate + H+ → CO2 + Succinic semialdehyde  (cytosol)
   Genes: CMBLPF_02703

13. Aconitase (half-reaction A, Citrate hydro-lyase) (ACONTa), EC 4.2.1.3
   Citrate ⇌ Cis-Aconitate + H2O  (cytosol)
   Genes: CMBLPF_04007 or CMBLPF_04717

14. Citrate lyase (CITL), EC 4.1.3.6
   Citrate → Acetate + Oxaloacetate  (cytosol)
   Genes: CMBLPF_04171

15. Succinate dehydrogenase (SUCD1), EC 1.3.5.1
   Flavin adenine dinucleotide reduced + Fumarate → Flavin adenine dinucleotide oxidized + Succinate  (cytosol)
   Genes: CMBLPF_03915